Transport, nuclear in Mus musculus
Subsystem of Mus musculus (SchroederLabWSU/ecMMU1868-TPS), a genome-scale metabolic model of Mus musculus. It holds 135 reactions and 4 genes.

1. Tanslocation of 1-alpha,25-Dihydroxyvitamin D3 to nucleus
   Calcitriol [cytoplasm] -> Calcitriol [nucleus]

2. Transport of GABA
   4-Aminobutanoate [cytoplasm] -> 4-Aminobutanoate [nucleus]

3. N-acetylneuraminate nuclear import
   N-Acetylneuraminate [cytoplasm] -> N-Acetylneuraminate [nucleus]

4. AMP transport via diffusion  cytosol to nucleus
   Adenosine Monophosphate [nucleus] -> Adenosine Monophosphate [cytoplasm]

5. AMP transport via diffusion  cytosol to nucleus (reversible)
   Adenosine Monophosphate [cytoplasm] -> Adenosine Monophosphate [nucleus]

6. ATP diffusion in nucleus
   Adenosine Triphosphate [cytoplasm] -> Adenosine Triphosphate [nucleus]

7. ATP diffusion in nucleus (reversible)
   Adenosine Triphosphate [nucleus] -> Adenosine Triphosphate [cytoplasm]

8. CMP-Sia nuclear export
   Cytidine-5'-Monophosphate-N-Acetyl-Beta-Neuraminate [nucleus] -> Cytidine-5'-Monophosphate-N-Acetyl-Beta-Neuraminate [cytoplasm]

9. Coenzyme A transport  nuclear
   Coenzyme A [cytoplasm] -> Coenzyme A [nucleus]

10. Coenzyme A transport  nuclear (reversible)
   Coenzyme A [nucleus] -> Coenzyme A [cytoplasm]

11. Hydrogen peroxide nuclear transport
   Hydrogen Peroxide [cytoplasm] -> Hydrogen Peroxide [nucleus]

12. Hydrogen peroxide nuclear transport (reversible)
   Hydrogen Peroxide [nucleus] -> Hydrogen Peroxide [cytoplasm]

13. H2O transport  nuclear
   Water [nucleus] -> Water [cytoplasm]

14. H2O transport  nuclear (reversible)
   Water [cytoplasm] -> Water [nucleus]

15. HMR 1095
   Proton [cytoplasm] -> Proton [nucleus]

16. HMR 1095 (reversible)
   Proton [nucleus] -> Proton [cytoplasm]

17. Prostaglandin-Endoperoxide Synthase
   Proton + Nicotinamide Adenine Dinucleotide Phosphate - Reduced + Oxygen + Timnodonic Acid C20:5, N-3 -> 18R-Hydroxy-5Z,8Z,11Z,14Z,16E-Eicosapentaenoic Acid + Water + Nicotinamide Adenine Dinucleotide Phosphate  (cytoplasm)
   Genes: Ptgs2

18. Prostaglandin-Endoperoxide Synthase
   Proton + Nicotinamide Adenine Dinucleotide Phosphate - Reduced + Oxygen + Timnodonic Acid C20:5, N-3 -> 18R-Hydroxy-5Z,8Z,11Z,14Z,16E-Eicosapentaenoic Acid + Water + Nicotinamide Adenine Dinucleotide Phosphate  (cytoplasm)
   Genes: Ptgs1

19. HMR 9674
   Diglyceride [nucleus] -> Diglyceride [cytoplasm]

20. NAD transport  nuclear through pores
   Nicotinamide Adenine Dinucleotide [nucleus] -> Nicotinamide Adenine Dinucleotide [cytoplasm]

21. NAD transport  nuclear through pores (reversible)
   Nicotinamide Adenine Dinucleotide [cytoplasm] -> Nicotinamide Adenine Dinucleotide [nucleus]

22. Ammonia nuclear transport
   Ammonium [cytoplasm] -> Ammonium [nucleus]

23. Ammonia nuclear transport (reversible)
   Ammonium [nucleus] -> Ammonium [cytoplasm]

24. O2 transport (diffusion), nucleus
   Oxygen [cytoplasm] -> Oxygen [nucleus]

25. O2 transport (diffusion), nucleus (reversible)
   Oxygen [nucleus] -> Oxygen [cytoplasm]

26. Phosphate transport, nuclear
   Orthophosphate [nucleus] -> Orthophosphate [cytoplasm]

27. Phosphate transport, nuclear (reversible)
   Orthophosphate [cytoplasm] -> Orthophosphate [nucleus]

28. UDPgalactose Transport (Nuclear)
   Uridine-5'-Diphosphate-D-Galactose [cytoplasm] -> Uridine-5'-Diphosphate-D-Galactose [nucleus]

29. Transport reaction
   Diphosphate [cytoplasm] -> Diphosphate [nucleus]

30. Transport reaction (reversible)
   Diphosphate [nucleus] -> Diphosphate [cytoplasm]

31. 35cGMP nuclear transport
   3,5-Cyclic Guanosine Monophosphate [cytoplasm] -> 3,5-Cyclic Guanosine Monophosphate [nucleus]

32. 35cGMP nuclear transport (reversible)
   3,5-Cyclic Guanosine Monophosphate [nucleus] -> 3,5-Cyclic Guanosine Monophosphate [cytoplasm]

33. Acetyl CoA transport  nuclear
   Acetyl Coenzyme A [cytoplasm] -> Acetyl Coenzyme A [nucleus]

34. Acetyl CoA transport  nuclear (reversible)
   Acetyl Coenzyme A [nucleus] -> Acetyl Coenzyme A [cytoplasm]

35. Acetylcholin transport, nuclear trhough pores
   Acetylcholine [nucleus] -> Acetylcholine [cytoplasm]

36. Acetylcholin transport, nuclear trhough pores (reversible)
   Acetylcholine [cytoplasm] -> Acetylcholine [nucleus]

37. Biocytin transport, nuclear
   Biocytin [cytoplasm] -> Biocytin [nucleus]

38. Biocytin transport, nuclear (reversible)
   Biocytin [nucleus] -> Biocytin [cytoplasm]

39. Biotin transport, nuclear
   Biotin [cytoplasm] -> Biotin [nucleus]

40. Biotin transport, nuclear (reversible)
   Biotin [nucleus] -> Biotin [cytoplasm]

41. Ceramide Transport Protei
   N-Acylsphingosine [cytoplasm] -> N-Acylsphingosine [nucleus]

42. Ceramide Transport Protei (reversible)
   N-Acylsphingosine [nucleus] -> N-Acylsphingosine [cytoplasm]

43. Choline Phosphate Intracellular Transport
   Choline Phosphate [cytoplasm] -> Choline Phosphate [nucleus]

44. Choline Phosphate Intracellular Transport (reversible)
   Choline Phosphate [nucleus] -> Choline Phosphate [cytoplasm]

45. Choline transport, nuclear through pores
   Choline [cytoplasm] -> Choline [nucleus]

46. Choline transport, nuclear through pores (reversible)
   Choline [nucleus] -> Choline [cytoplasm]

47. CTP diffusion in nucleus
   Cytidine-5'-Triphosphate [cytoplasm] -> Cytidine-5'-Triphosphate [nucleus]

48. CTP diffusion in nucleus (reversible)
   Cytidine-5'-Triphosphate [nucleus] -> Cytidine-5'-Triphosphate [cytoplasm]

49. Cytidine  transport in nucleus
   Cytidine [cytoplasm] -> Cytidine [nucleus]

50. Cytidine  transport in nucleus (reversible)
   Cytidine [nucleus] -> Cytidine [cytoplasm]

51. DATP diffusion in nucleus
   Deoxyadenosine Triphosphate [cytoplasm] -> Deoxyadenosine Triphosphate [nucleus]

52. DATP diffusion in nucleus (reversible)
   Deoxyadenosine Triphosphate [nucleus] -> Deoxyadenosine Triphosphate [cytoplasm]

53. DCTP diffusion in nucleus
   Deoxycytidine-5'-Triphosphate [cytoplasm] -> Deoxycytidine-5'-Triphosphate [nucleus]

54. DCTP diffusion in nucleus (reversible)
   Deoxycytidine-5'-Triphosphate [nucleus] -> Deoxycytidine-5'-Triphosphate [cytoplasm]

55. DGTP diffusion in nucleus
   Deoxyguanosine-5'-Triphosphate [cytoplasm] -> Deoxyguanosine-5'-Triphosphate [nucleus]

56. DGTP diffusion in nucleus (reversible)
   Deoxyguanosine-5'-Triphosphate [nucleus] -> Deoxyguanosine-5'-Triphosphate [cytoplasm]

57. DIDP nuclear transport
   Deoxyinosine-5'-Diphosphate [cytoplasm] -> Deoxyinosine-5'-Diphosphate [nucleus]

58. DIDP nuclear transport (reversible)
   Deoxyinosine-5'-Diphosphate [nucleus] -> Deoxyinosine-5'-Diphosphate [cytoplasm]

59. DITP nuclear transport
   Deoxyinosine-5'-Triphosphate [cytoplasm] -> Deoxyinosine-5'-Triphosphate [nucleus]

60. DITP nuclear transport (reversible)
   Deoxyinosine-5'-Triphosphate [nucleus] -> Deoxyinosine-5'-Triphosphate [cytoplasm]

61. DNAD transport, nuclear trhough pore
   Deamino-Nad+ [cytoplasm] -> Deamino-Nad+ [nucleus]

62. DNAD transport, nuclear trhough pore (reversible)
   Deamino-Nad+ [nucleus] -> Deamino-Nad+ [cytoplasm]

63. DTDP nuclear transport
   Deoxythymidine-5'-Diphosphate [cytoplasm] -> Deoxythymidine-5'-Diphosphate [nucleus]

64. DTDP nuclear transport (reversible)
   Deoxythymidine-5'-Diphosphate [nucleus] -> Deoxythymidine-5'-Diphosphate [cytoplasm]

65. DTTP diffusion in nucleus
   Deoxythymidine-5'-Triphosphate [cytoplasm] -> Deoxythymidine-5'-Triphosphate [nucleus]

66. DTTP diffusion in nucleus (reversible)
   Deoxythymidine-5'-Triphosphate [nucleus] -> Deoxythymidine-5'-Triphosphate [cytoplasm]

67. DUDP nuclear transport
   Deoxyuridine-5'-Diphosphate [cytoplasm] -> Deoxyuridine-5'-Diphosphate [nucleus]

68. DUDP nuclear transport (reversible)
   Deoxyuridine-5'-Diphosphate [nucleus] -> Deoxyuridine-5'-Diphosphate [cytoplasm]

69. DUMP nuclear transport
   Deoxyuridine-5'-Monophosphate [cytoplasm] -> Deoxyuridine-5'-Monophosphate [nucleus]

70. DUMP nuclear transport (reversible)
   Deoxyuridine-5'-Monophosphate [nucleus] -> Deoxyuridine-5'-Monophosphate [cytoplasm]

71. Deoxyuridine  transport in nucleus
   Deoxyuridine [cytoplasm] -> Deoxyuridine [nucleus]

72. Deoxyuridine  transport in nucleus (reversible)
   Deoxyuridine [nucleus] -> Deoxyuridine [cytoplasm]

73. Galactocerebroside Intracellular Transport
   D-Galactosyl-N-Acylsphingosine [cytoplasm] -> D-Galactosyl-N-Acylsphingosine [nucleus]

74. Galactocerebroside Intracellular Transport (reversible)
   D-Galactosyl-N-Acylsphingosine [nucleus] -> D-Galactosyl-N-Acylsphingosine [cytoplasm]

75. Transport of Gd1A
   N-Acetylneuraminosyl-D-Galactosyl-N-Acetyl-D-Galactosaminyl-(N-Acetylneuraminosyl)-D-Galactosyl-D-Glucosylceramide Dianion [cytoplasm] -> N-Acetylneuraminosyl-D-Galactosyl-N-Acetyl-D-Galactosaminyl-(N-Acetylneuraminosyl)-D-Galactosyl-D-Glucosylceramide Dianion [nucleus]

76. Transport of Gd1A
   N-Acetylneuraminosyl-D-Galactosyl-N-Acetyl-D-Galactosaminyl-(N-Acetylneuraminosyl)-D-Galactosyl-D-Glucosylceramide Dianion [cytoplasm] -> Gda1 Hs [nucleus]

77. Transport of Gd1A (reversible)
   Gda1 Hs [nucleus] -> N-Acetylneuraminosyl-D-Galactosyl-N-Acetyl-D-Galactosaminyl-(N-Acetylneuraminosyl)-D-Galactosyl-D-Glucosylceramide Dianion [cytoplasm]

78. GMP nuclear transport
   Guanosine-5'-Monophosphate [cytoplasm] -> Guanosine-5'-Monophosphate [nucleus]

79. GMP nuclear transport (reversible)
   Guanosine-5'-Monophosphate [nucleus] -> Guanosine-5'-Monophosphate [cytoplasm]

80. HMR 0984
   Arachidonate [cytoplasm] -> Arachidonate [nucleus]

81. HMR 0984 (reversible)
   Arachidonate [nucleus] -> Arachidonate [cytoplasm]

82. HMR 6617
   Reduced Thioredoxin [cytoplasm] -> Reduced Thioredoxin [nucleus]

83. HMR 6617 (reversible)
   Reduced Thioredoxin [nucleus] -> Reduced Thioredoxin [cytoplasm]

84. HMR 6619
   Oxidized Thioredoxin [cytoplasm] -> Oxidized Thioredoxin [nucleus]

85. HMR 6619 (reversible)
   Oxidized Thioredoxin [nucleus] -> Oxidized Thioredoxin [cytoplasm]

86. HMR 8476
   Deoxycytidine [cytoplasm] -> Deoxycytidine [nucleus]
   Genes: Slc29a1

87. HMR 8476 (reversible)
   Deoxycytidine [nucleus] -> Deoxycytidine [cytoplasm]
   Genes: Slc29a1

88. HMR 8476
   Deoxycytidine [cytoplasm] -> Deoxycytidine [nucleus]
   Genes: Slc29a2

89. HMR 8476 (reversible)
   Deoxycytidine [nucleus] -> Deoxycytidine [cytoplasm]
   Genes: Slc29a2

90. 4-hydroxyretinoic acid transport, Nuclear
   4 Hydroxy Retinoic Acid [cytoplasm] -> 4 Hydroxy Retinoic Acid [nucleus]

91. 4-hydroxyretinoic acid transport, Nuclear (reversible)
   4 Hydroxy Retinoic Acid [nucleus] -> 4 Hydroxy Retinoic Acid [cytoplasm]

92. IDP nuclear transport
   Inosine-5'-Diphosphate [cytoplasm] -> Inosine-5'-Diphosphate [nucleus]

93. IDP nuclear transport (reversible)
   Inosine-5'-Diphosphate [nucleus] -> Inosine-5'-Diphosphate [cytoplasm]

94. ITP nuclear transport
   Iinosine-5'-Triphosphate [cytoplasm] -> Iinosine-5'-Triphosphate [nucleus]

95. ITP nuclear transport (reversible)
   Iinosine-5'-Triphosphate [nucleus] -> Iinosine-5'-Triphosphate [cytoplasm]

96. L-lysine transport, nuclear
   L-Lysine [cytoplasm] -> L-Lysine [nucleus]

97. L-lysine transport, nuclear (reversible)
   L-Lysine [nucleus] -> L-Lysine [cytoplasm]

98. Inositol 1,4-bisphosphate nuclear transport (diffusion)
   (1R,2R,3R,4R,5R,6S)-2,3,5,6-Tetrahydroxy-4-(Phosphonatooxy)Cyclohexyl Phosphate [cytoplasm] -> (1R,2R,3R,4R,5R,6S)-2,3,5,6-Tetrahydroxy-4-(Phosphonatooxy)Cyclohexyl Phosphate [nucleus]

99. Inositol 1,4-bisphosphate nuclear transport (diffusion) (reversible)
   (1R,2R,3R,4R,5R,6S)-2,3,5,6-Tetrahydroxy-4-(Phosphonatooxy)Cyclohexyl Phosphate [nucleus] -> (1R,2R,3R,4R,5R,6S)-2,3,5,6-Tetrahydroxy-4-(Phosphonatooxy)Cyclohexyl Phosphate [cytoplasm]

100. Inositol 1-phosphate nuclear transport (diffusion)
   1D-Myo-Inositol 1-Phosphate [cytoplasm] -> 1D-Myo-Inositol 1-Phosphate [nucleus]

101. Inositol 1-phosphate nuclear transport (diffusion) (reversible)
   1D-Myo-Inositol 1-Phosphate [nucleus] -> 1D-Myo-Inositol 1-Phosphate [cytoplasm]

102. Inositol hexakisphosphate nuclear transport  diffusion
   Myo-Inositol Hexakisphosphate [cytoplasm] -> Myo-Inositol Hexakisphosphate [nucleus]

103. Inositol hexakisphosphate nuclear transport  diffusion (reversible)
   Myo-Inositol Hexakisphosphate [nucleus] -> Myo-Inositol Hexakisphosphate [cytoplasm]

104. NICRNT transport, nuclear trhough pore
   Nicotinate D-Ribonucleotide [cytoplasm] -> Nicotinate D-Ribonucleotide [nucleus]

105. NICRNT transport, nuclear trhough pore (reversible)
   Nicotinate D-Ribonucleotide [nucleus] -> Nicotinate D-Ribonucleotide [cytoplasm]

106. NMN transport, nuclear trhough pore
   Nicotinamide Ribotide [cytoplasm] -> Nicotinamide Ribotide [nucleus]

107. NMN transport, nuclear trhough pore (reversible)
   Nicotinamide Ribotide [nucleus] -> Nicotinamide Ribotide [cytoplasm]

108. Superoxide anion transport via diffusion (nucleus)
   Superoxide [cytoplasm] -> Superoxide [nucleus]

109. Superoxide anion transport via diffusion (nucleus) (reversible)
   Superoxide [nucleus] -> Superoxide [cytoplasm]

110. 4-oxo-retinoic acid transport, Nuclear
   4-Oxo-13-Cis-Retinoate [cytoplasm] -> 4-Oxo-13-Cis-Retinoate [nucleus]

111. 4-oxo-retinoic acid transport, Nuclear (reversible)
   4-Oxo-13-Cis-Retinoate [nucleus] -> 4-Oxo-13-Cis-Retinoate [cytoplasm]

112. 13-cis-4-oxo-retinoic acid transport, Nuclear
   13-Cis-Oxo-Retinoic Acid [cytoplasm] -> 13-Cis-Oxo-Retinoic Acid [nucleus]

113. 13-cis-4-oxo-retinoic acid transport, Nuclear (reversible)
   13-Cis-Oxo-Retinoic Acid [nucleus] -> 13-Cis-Oxo-Retinoic Acid [cytoplasm]

114. Phosphatidylinositol 4,5-bisphosphate nuclear transport (diffusion)
   Phosphatidylinositol 4,5-Bisphosphate [cytoplasm] -> Phosphatidylinositol 4,5-Bisphosphate [nucleus]

115. Phosphatidylinositol 4,5-bisphosphate nuclear transport (diffusion) (reversible)
   Phosphatidylinositol 4,5-Bisphosphate [nucleus] -> Phosphatidylinositol 4,5-Bisphosphate [cytoplasm]

116. Phosphatidylinositol 4-phosphate nuclear transport (diffusion)
   1-Phosphatidyl-1D-Myo-Inositol 4-Phosphate [cytoplasm] -> 1-Phosphatidyl-1D-Myo-Inositol 4-Phosphate [nucleus]

117. Phosphatidylinositol 4-phosphate nuclear transport (diffusion) (reversible)
   1-Phosphatidyl-1D-Myo-Inositol 4-Phosphate [nucleus] -> 1-Phosphatidyl-1D-Myo-Inositol 4-Phosphate [cytoplasm]

118. Phosphatidylinositol nuclear transport (diffusion)
   1-Phosphatidyl-1D-Myo-Inositol [cytoplasm] -> 1-Phosphatidyl-1D-Myo-Inositol [nucleus]

119. Phosphatidylinositol nuclear transport (diffusion) (reversible)
   1-Phosphatidyl-1D-Myo-Inositol [nucleus] -> 1-Phosphatidyl-1D-Myo-Inositol [cytoplasm]

120. Phosphatidate transport, nuclear
   Phosphatidate [cytoplasm] -> Phosphatidate [nucleus]

121. Phosphatidate transport, nuclear (reversible)
   Phosphatidate [nucleus] -> Phosphatidate [cytoplasm]

122. 5-diphosphatidylinositol pentakisphosphate nuclear transport (diffusion)
   5-Diphosphoinositol Pentakisphosphate [cytoplasm] -> 5-Diphosphoinositol Pentakisphosphate [nucleus]

123. 5-diphosphatidylinositol pentakisphosphate nuclear transport (diffusion) (reversible)
   5-Diphosphoinositol Pentakisphosphate [nucleus] -> 5-Diphosphoinositol Pentakisphosphate [cytoplasm]

124. Retinoate transport, nuclear
   All-Trans-Retinoate [cytoplasm] -> All-Trans-Retinoate [nucleus]

125. Retinoate transport, nuclear (reversible)
   All-Trans-Retinoate [nucleus] -> All-Trans-Retinoate [cytoplasm]

126. 13-cis-retinoic acid transport, nuclear
   13-Cis-Retinoate [cytoplasm] -> 13-Cis-Retinoate [nucleus]

127. 13-cis-retinoic acid transport, nuclear (reversible)
   13-Cis-Retinoate [nucleus] -> 13-Cis-Retinoate [cytoplasm]

128. Sphinganine Intracellular Transport
   Sphinganine [cytoplasm] -> Sphinganine [nucleus]

129. Sphinganine Intracellular Transport (reversible)
   Sphinganine [nucleus] -> Sphinganine [cytoplasm]

130. Sphingosine Intracellular Transport
   Sphingosine [cytoplasm] -> Sphingosine [nucleus]

131. Sphingosine Intracellular Transport (reversible)
   Sphingosine [nucleus] -> Sphingosine [cytoplasm]

132. UTP diffusion in nucleus
   Uridine-5'-TrIphosphate [cytoplasm] -> Uridine-5'-TrIphosphate [nucleus]

133. UTP diffusion in nucleus (reversible)
   Uridine-5'-TrIphosphate [nucleus] -> Uridine-5'-TrIphosphate [cytoplasm]

134. Uridine  transport in nucleus
   Uridine [cytoplasm] -> Uridine [nucleus]

135. Uridine  transport in nucleus (reversible)
   Uridine [nucleus] -> Uridine [cytoplasm]

Genes: Ptgs2, Ptgs1, Slc29a1, Slc29a2